L-lysine fermentation to acetate and butanoate in an organism or community that the file does not name
Subsystem of output_orthofinder_from_ec042 (PaulineGHG/aucomana), a genome-scale metabolic model of an organism or community that the file does not name. It holds 3 reactions and 5 genes.

- ATP + acetate <-> ADP + acetyl phosphate in the cytosol. Acetate kinase, encoded by (ECIAI1_3264) or (ECIAI1_2371).
- phosphate + acetyl-CoA <-> acetyl phosphate + CoA in the cytosol. phosphate acetyltransferase, encoded by ECIAI1_2372.
- 2 acetyl-CoA <-> CoA + acetoacetyl-CoA in the cytosol. acetyl-CoA acetyltransferase, encoded by (ECIAI1_4038) or (ECIAI1_2419).